AGORA2 Lachnoclostridium nov ERR2221159: Biotin metabolism
Organism: Lachnoclostridium nov ERR2221159
3 reactions and 6 genes.
Reactions are grouped by the subsystem they have in other AGORA2 strains.

1. adenosylmethionine-8-amino-7-oxononanoate transaminase (AMAOTr), EC 2.6.1.62
   8-Amino-7-oxononanoate + S-Adenosyl-L-methionine ⇌ S-Adenosyl-4-methylthio-2-oxobutanoate + 7,8-Diaminononanoate  (cytoplasm)
   Genes: ERR2221159.contigs.RAST.CDS.3629

2. biotin-carboxyl-carrier-protein:carbon-dioxide ligase (ADP-forming) (BTNCLi)
   Holocarboxylase (biotin covalent bound to Lys residue of apoC) + ATP + Bicarbonate → ADP + Carboxybiotin-carboxyl-carrier protein + proton + hydrogenphosphate  (cytoplasm)
   Genes: ERR2221159.contigs.RAST.CDS.712 and unknown gene and ERR2221159.contigs.RAST.CDS.714 and ERR2221159.contigs.RAST.CDS.3616

3. Biotin synthase (BTS4), EC 2.8.1.6
   S-Adenosyl-L-methionine + Dethiobiotin + Sulfur → Biotin + 5-Deoxyadenosine + proton + L-methionine  (cytoplasm)
   Genes: ERR2221159.contigs.RAST.CDS.2506 or ERR2221159.contigs.RAST.CDS.2093

Genes: ERR2221159.contigs.RAST.CDS.3629, ERR2221159.contigs.RAST.CDS.712, ERR2221159.contigs.RAST.CDS.714, ERR2221159.contigs.RAST.CDS.3616, ERR2221159.contigs.RAST.CDS.2506, ERR2221159.contigs.RAST.CDS.2093